# Phenylalanine metabolism - Pseudomonas sp. ML2-2023-3
KEGG pathway psml00360
Organism: Pseudomonas sp. ML2-2023-3 (Prokaryotes > Bacteria > other Gammaproteobacteria > Pseudomonas)
The steps and any description are KEGG's general ones. This genome's genes are matched to them by orthology.
Only part of this genome's gene assignments is listed here.
Class: Metabolism > Amino acid metabolism

[Reactions]
* trans-2,3-Dihydroxycinnamate => 2-Hydroxy-6-ketononatrienedioate. trans-2,3-Dihydroxycinnamate + Oxygen <=> 2-Hydroxy-6-ketononatrienedioate (R06788, EC 1.13.11.16). Catalysed by 2,3-dihydroxyphenylpropionate 1,2-dioxygenase: mhpB (V6P94_18045).
* 2-Hydroxy-2,4-pentadienoate => 4-Hydroxy-2-oxopentanoate. 2-Hydroxy-2,4-pentadienoate + H2O <=> 4-Hydroxy-2-oxopentanoate (R02601, EC 4.2.1.80). Catalysed by 2-keto-4-pentenoate hydratase: mhpD (V6P94_18055).
* 4-Hydroxy-2-oxopentanoate => Acetaldehyde. Acetaldehyde + Pyruvate <=> 4-Hydroxy-2-oxopentanoate (R00750, EC 4.1.3.39). Catalysed by 4-hydroxy 2-oxovalerate aldolase: dmpG (V6P94_18065).
* Acetaldehyde <=> Acetyl-CoA. Acetaldehyde + CoA + NAD+ <=> Acetyl-CoA + NADH + H+ (R00228, EC 1.2.1.10). Catalysed by acetaldehyde dehydrogenase: V6P94_18060.
* 3-(2,3-Dihydroxyphenyl)propanoate => 2-Hydroxy-6-oxonona-2,4-diene-1,9-dioate. 3-(2,3-Dihydroxyphenyl)propanoate + Oxygen <=> 2-Hydroxy-6-oxonona-2,4-diene-1,9-dioate (R04376, EC 1.13.11.16). Catalysed by 2,3-dihydroxyphenylpropionate 1,2-dioxygenase: mhpB.
* Phenylpyruvate <=> L-Phenylalanine. L-Phenylalanine + 2-Oxoglutarate <=> Phenylpyruvate + L-Glutamate (R00694, EC 2.6.1.57, 2.6.1.9). Catalysed by histidinol-phosphate aminotransferase: hisC (V6P94_11555), hisC (V6P94_23065); aromatic-amino-acid transaminase: V6P94_17805.
* Phenethylamine <=> Phenylacetaldehyde. Phenethylamine + Oxygen + H2O <=> Phenylacetaldehyde + Ammonia + Hydrogen peroxide (R02613, EC 1.4.3.21). Catalysed by primary-amine oxidase: tynA (V6P94_16520).
* L-Phenylalanine => L-Tyrosine. Tetrahydrobiopterin + L-Phenylalanine + Oxygen <=> Dihydrobiopterin + L-Tyrosine + H2O (R01795, EC 1.14.16.1). Catalysed by phenylalanine-4-hydroxylase: phhA (V6P94_19835).

[Modules complete in this genome]
* Trans-cinnamate degradation, trans-cinnamate => acetyl-CoA (M00545)
